Lactobacillus rhamnosus strain IBL027 (Tjmoutinho/Lactobacillus): Ubiquinone and other terpenoid-quinone biosynthesis
Organism: Lacticaseibacillus rhamnosus
7 reactions and 6 genes.
The model file names no subsystems; reactions are grouped by the subsystem or pathway that their identifiers have in BiGG, VMH, KEGG or MetaCyc, so a group may be only a fragment of its pathway.

reaction | equation | compartment | EC | gene rule | PMID
rxn00527_c: L-Tyrosine:2-oxoglutarate aminotransferase | 2-Oxoglutarate + L-Tyrosine ⇌ L-Glutamate + p-hydroxyphenylpyruvate | cytosol | 2.6.1.1, 2.6.1.5, 2.6.1.57 | (47715_._314_._peg_._3024 or 47715_._314_._peg_._718) or (47715_._314_._peg_._1107 or 47715_._314_._peg_._1684) or (47715_._314_._peg_._763 or 47715_._314_._peg_._775) | -
rxn03395_c: S-adenosyl-L-methionine:3-(all-trans-octaprenyl)benzene-1,2-diol 2-O-methyltransferase | S-Adenosyl-L-methionine + 2-Octaprenyl-6-hydroxyphenol → S-Adenosyl-homocysteine + H+ + 2-Octaprenyl-6-methoxyphenol | cytosol | 2.1.1.222 | - | -
rxn03893_c: all-trans-octaprenyl-diphosphate:4-hydroxybenzoate 3-octaprenyltransferase | 4-Hydroxybenzoate + Farnesylfarnesylgeraniol → PPi + H+ + 3-Octaprenyl-4-hydroxybenzoate | cytosol | 2.5.1.-, 2.5.1.39 | - | -
rxn03393_c: 3-octaprenyl-4-hydroxybenzoate carboxy-lyase | H+ + 3-Octaprenyl-4-hydroxybenzoate → CO2 + 2-Octaprenylphenol | cytosol | 4.1.1.- | - | -
rxn03397_c | S-Adenosyl-L-methionine + 2-Octaprenyl-6-methoxy-1,4-benzoquinone → S-Adenosyl-homocysteine + H+ + 2-Octaprenyl-3-methyl-6-methoxy-1,4-benzoquinone | cytosol | 2.1.1.201 | - | -
rxn04139_c: 2-Octaprenyl-3-methyl-6-methoxy-1,4-benzoquinone ,NADPH2:oxygen oxidoreductase | NADPH + O2 + H+ + 2-Octaprenyl-3-methyl-6-methoxy-1,4-benzoquinone → H2O + NADP + 2-Octaprenyl-3-methyl-5-hydroxy-6-methoxy-1,4-benzoquinone | cytosol | 1.14.13.- | - | -
rxn11946_c: 3-demethylubiquinone-9 3-o-methyltransferase | S-Adenosyl-L-methionine + 2-Octaprenyl-3-methyl-5-hydroxy-6-methoxy-1,4-benzoquinone → S-Adenosyl-homocysteine + H+ + Ubiquinone-8 | cytosol | 2.1.1.64 | - | -